Reactions with no subsystem in an organism or community that the file does not name (part 1 of 6)
Subsystem of Bosea (asaldivar93/cobra), a genome-scale metabolic model of an organism or community that the file does not name. It holds 1158 reactions and 2655 genes.

- ATP + 5-Formyltetrahydrofolate => 5,10-Methenyltetrahydrofolate + ADP + Phosphate in the cytosol. _5_FORMYL_THF_CYCLO_LIGASE_RXN_Boea, encoded by YER183C or AT5G13050 or G-7102 or EG11158.
- 5,10-Methylenetetrahydrofolate + NADP+ <=> 5,10-Methenyltetrahydrofolate + NADPH in the cytosol. _METHYLENETHFDEHYDROG_NADP_RXN_Boea, encoded by G-12417 or G-161 or G-3001 or G-3106 or G-6721 or HS02138 or G-55159 or EG10328.
- 5,10-Methenyltetrahydrofolate + H2O <=> 10-Formyltetrahydrofolate + PROTON cy in the cytosol. _METHENYLTHFCYCLOHYDRO_RXN_Boea, encoded by G-12417 or G-161 or G-3003 or G-3106 or G-6721 or HS02138 or G-55159 or HS00858 or EG10328.
- N1-(5-Phospho-D-ribosyl)glycinamide + 10-Formyltetrahydrofolate <=> N2-Formyl-N1-(5-phospho-D-ribosyl)glycinamide + PROTON cy + 5,6,7,8-Tetrahydrofolate in the cytosol. _GART_RXN_Boea, encoded by YDR408C or HS08358 or EG10799.
- ATP + N2-Formyl-N1-(5-phospho-D-ribosyl)glycinamide + L-Glutamine + H2O <=> PROTON cy + L-Glutamate + ADP + Phosphate + Phosphoribosylformylglycineamidine in the cytosol. _FGAMSYN_RXN_Boea, encoded by YGR061C or HS11329 or EG10797.
- ATP + Phosphoribosylformylglycineamidine <=> PROTON cy + ADP + Phosphate + 5-Aminoimidazole ribonucleotide in the cytosol. _AIRS_RXN_Boea, encoded by YGL234W or HS08358 or EG10798.
- 5-Aminoimidazole ribonucleotide + ATP + Bicarbonate => 2 PROTON cy + 5-phosphoribosyl-5-carboxyaminoimidazole + ADP + Phosphate in the cytosol. _RXN0_742_Boea, encoded by EG10796.
- 5-phosphoribosyl-5-carboxyaminoimidazole => 5-amino-1-(5-phospho-D-ribosyl)imidazole-4-carboxylate in the cytosol. _RXN0_743_Boea, encoded by EG10793.
- ATP + 5-amino-1-(5-phospho-D-ribosyl)imidazole-4-carboxylate + 1-deoxy-1-(N6-lysino)-D-fructose => PROTON cy + ADP + Phosphate + (S)-2-[5-Amino-1-(5-phospho-D-ribosyl)imidazole-4-carboxamido]succinate in the cytosol. _SAICARSYN_RXN_Boea, encoded by YAR015W or HS05155 or EG10791.
- 5,10-Methylenetetrahydrofolate + PROTON cy + NADH <=> 5-Methyltetrahydrofolate + NAD+ in the cytosol. _15120_RXN_Boea, encoded by AT3G59970 or AT2G44160 or G-34525 or G-34526 or G-34527 or G-34524 or G-34521 or G-34520 or EG10585.
- 5-Methyltetrahydrofolate + L-Homocysteine => L-Methionine + 5,6,7,8-Tetrahydrofolate in the cytosol. _HOMOCYSMETB12_RXN_Boea, encoded by G-80661 or G-80662 or G-80663 or G-7001 or G18NG-11090 or HS04076 or G-58242 or EG10587.
- (S)-S-adenosyl-L-methionine + a 7-aminomethyl-7-deazaguanine at position 34 of a tRNA containing GUN anticodon <=> an epoxyqueuosine at position 34 of a tRNA containing GUN anticodon + Adenine + L-Methionine + PROTON cy in the cytosol. _RXN0_1342_Boea, encoded by G12WB-2964 or EG10812.
- Adenine + Alpha-D-Ribose 1-phosphate <=> Adenosine + Phosphate in the cytosol. _ADENPHOSPHOR_RXN_Boea, encoded by G-44359 or EG10222 or EG12159.
- Adenosine + H2O + PROTON cy => Inosine + Ammonia in the cytosol. _ADENODEAMIN_RXN_Boea, encoded by HS02191 or EG10030.
- Inosine + Phosphate <=> Hypoxanthine + Alpha-D-Ribose 1-phosphate in the cytosol. _INOPHOSPHOR_RXN_Boea, encoded by HS02151 or G85 or EG10222 or EG12159.
- Hypoxanthine + 5-Phospho-alpha-D-ribose 1-diphosphate => IMP + Diphosphate in the cytosol. _HYPOXANPRIBOSYLTRAN_RXN_Boea, encoded by HS09275 or AT1G71750 or G-12186 or YDR399W or EG20098 or EG10414.
- IMP + H2O + NAD+ <=> (9-D-Ribosylxanthine)-5'-phosphate + NADH + PROTON cy in the cytosol. _IMP_DEHYDROG_RXN_Boea, encoded by IMPDH or HS02896 or HS11242 or EG10421.
- 7,8-Dihydrofolate + NADPH + PROTON cy => 5,6,7,8-Tetrahydrofolate + NADP+ in the cytosol. _DIHYDROFOLATEREDUCT_RXN_Boea, encoded by G-215 or G-7081 or G-15526 or HS17108 or HS09699 or G6862 or EG10326.
- Glycine + 5,10-Methylenetetrahydrofolate + H2O <=> L-Serine + 5,6,7,8-Tetrahydrofolate in the cytosol. _GLYOHMETRANS_RXN_Boea, encoded by G-162 or G-3267 or G-3321 or G-6541 or YBR263W or YLR058C or AT4G37930 or HS00049 or HS01069 or EG10408.
- Glyoxylate + L-Serine <=> Hydroxypyruvate + Glycine in the cytosol. _SERINE__GLYOXYLATE_AMINOTRANSFERASE_RXN_Boea, encoded by G-3301 or G-3286.
- Glycine + NAD+ + 5,6,7,8-Tetrahydrofolate => Ammonia + CO2 + 5,10-Methylenetetrahydrofolate + NADH in the cytosol. _GCVMULTI_RXN_Boea, encoded by EG10543 or EG11810 or EG10371 or EG11442 or G-9891 or G-9892 or G-9893 or G-9894 or AT2G35370 or AT2G35120 or HS06771 or HS07223 or HS00622 or HS01727. Closed in the default model.
- DUMP + 5,10-Methylenetetrahydrofolate => 7,8-Dihydrofolate + DTMP in the cytosol. _THYMIDYLATESYN_RXN_Boea, encoded by G-15526 or G-7081 or G-11142 or G185E-7013 or HS11096 or EG11002.
- L-Glutamate + 4-{[(2-amino-4-oxo-3,4,7,8-tetrahydropteridin-6-yl)methyl]amino}benzoate + ATP <=> PROTON cy + 7,8-Dihydrofolate + Phosphate + ADP in the cytosol. _DIHYDROFOLATESYNTH_RXN_Boea, encoded by AT5G41480 or HS06237 or EG10327.
- PROTON cy + Phosphoenolpyruvate + ADP => Pyruvate + ATP in the cytosol. _PEPDEPHOS_RXN_Boea, encoded by G-3769 or G-3768 or G-9182 or G-9933 or G-9971 or HS07088 or HS00906 or SYNPCC7942_0098 or EG10804 or EG10803.
- Pyruvate + L-Aspartate 4-semialdehyde => (2S,4S)-4-hydroxy-2,3,4,5-tetrahydrodipicolinate(2-) + H2O + PROTON cy in the cytosol. _DIHYDRODIPICSYN_RXN_Boea, encoded by G-4942 or G-5065 or GM-DAPA or BSU16770 or EG10205.
- (2S,4S)-4-hydroxy-2,3,4,5-tetrahydrodipicolinate(2-) + NADH + PROTON cy => (2S)-2,3,4,5-tetrahydropyridine-2,6-dicarboxylate + NAD+ + H2O in the cytosol. _RXN_14014_Boea, encoded by G-5068 or G-4943 or G185E-7022 or EG10206.
- H2O + (2S)-2,3,4,5-tetrahydropyridine-2,6-dicarboxylate + Succinyl-CoA => N-Succinyl-2-L-amino-6-oxoheptanedioate + CoA in the cytosol. _TETHYDPICSUCC_RXN_Boea, encoded by EG10207.
- L-Glutamate + N-Succinyl-2-L-amino-6-oxoheptanedioate => 2-Oxoglutarate + N-Succinyl-LL-2,6-diaminoheptanedioate in the cytosol. _SUCCINYLDIAMINOPIMTRANS_RXN_Boea, encoded by G-5001 or EG10946 or EG10066.
- L-Glutamate + N-Acetyl-L-glutamate 5-semialdehyde <=> N2-Acetyl-L-ornithine + 2-Oxoglutarate in the cytosol. _ACETYLORNTRANSAM_RXN_Boea, encoded by G-292 or YOL140W or G-8985 or EG10361 or G6944 or EG10066.
- (+)-threo-isocitric acid + NADP+ <=> 2-Oxoglutarate + CO2 + NADPH in the cytosol. _ISOCITDEH_RXN_Boea, encoded by EG10489 or G-9207 or G-12551 or AT1G65930 or G-10013 or G185E-7615 or HP0027 or YLR174W or HS06502 or HS00021.
- 3-(Imidazol-4-yl)-2-oxopropyl phosphate + L-Glutamate <=> L-Histidinol phosphate + 2-Oxoglutarate in the cytosol. _HISTAMINOTRANS_RXN_Boea, encoded by G-212 or G-276 or EG10446.
- L-Glutamate + (S)-3-Methyl-2-oxopentanoate <=> L-Isoleucine + 2-Oxoglutarate in the cytosol. _BRANCHED_CHAINAMINOTRANSFERILEU_RXN_Boea, encoded by G-9096 or YHR208W or G-9241 or G-9245 or EG10497.
- L-Leucine + 2-Oxoglutarate <=> L-Glutamate + 4-Methyl-2-oxopentanoate in the cytosol. _BRANCHED_CHAINAMINOTRANSFERLEU_RXN_Boea, encoded by G-9096 or YHR208W or G-9241 or EG11040 or EG10497.
- 4-Methyl-2-oxopentanoate + CoA + NAD+ <=> Isovaleryl-CoA + CO2 + NADH in the cytosol. _2KETO_4METHYL_PENTANOATE_DEHYDROG_RXN_Boea, encoded by HS11696 or HS11695 or HS11697 or G-9089 or G-9088 or G-9091 or G-9092 or HS01727.
- Isovaleryl-CoA + ETF-Oxidized + PROTON cy <=> 3-Methylbut-2-enoyl-CoA + ETF-Reduced in the cytosol. _RXN0_2301_Boea, encoded by G-12368 or G-9098 or EG11811.
- 3-Methylbut-2-enoyl-CoA + Bicarbonate + ATP <=> 3-Methylglutaconyl-CoA + ADP + Phosphate + PROTON cy in the cytosol. _METHYLCROTONYL_COA_CARBOXYLASE_RXN_Boea, encoded by HS01269 or HS05575 or G-12380 or G-12381.
- Glyceraldehyde 3-phosphate + Phosphate + NAD+ <=> PROTON cy + 3-Phospho-D-glyceroyl phosphate + NADH in the cytosol. _GAPOXNPHOSPHN_RXN_Boea, encoded by G-222 or G-200 or G-6981 or G-9865 or AT3G26650 or G-125 or G-9973 or G-10014 or G-14646 or HS03433 or HS02793 or EG10367.
- 3-Phospho-D-glyceroyl phosphate + ADP <=> 3-Phospho-D-glycerate + ATP in the cytosol. _PHOSGLYPHOS_RXN_Boea, encoded by G-399 or G-221 or G-201 or G-17677 or G-126 or G-10015 or HS10215 or HS02359 or EG10703.
- 3-Phospho-D-glycerate <=> D-Glycerate 2-phosphate in the cytosol. _3PGAREARR_RXN_Boea, encoded by G-202 or G-3786 or G-3787 or G-9857 or G-11105 or G-11106 or SYNPCC7942_0485 or EG12296.
- 3-Phospho-D-glycerate <=> D-Glycerate 2-phosphate in the cytosol. _RXN_15513_Boea, encoded by EG11699 or YKL152C or HS09121 or HS10286 or HS10491 or G-3784.
- D-Glycerate 2-phosphate <=> Phosphoenolpyruvate + H2O in the cytosol. _2PGADEHYDRAT_RXN_Boea, encoded by G-223 or G-203 or G-3282 or G-9181 or AT2G36530 or G-9856 or G-128 or G-9979 or G-11103 or HS01152 or HS10646 or HS03116 or YHR174W or SYNPCC7942_0639 or EG10258.
- Phosphoenolpyruvate + Bicarbonate => Phosphate + Oxaloacetate in the cytosol. _PEPCARBOX_RXN_Boea, encoded by G-41 or G-2883 or G-11098 or AT3G14940 or EG10756.
- Oxaloacetate + NADH + PROTON cy <=> L-Malate + NAD+ in the cytosol. _MALATE_DEH_RXN_Boea, encoded by G-3283 or G185E-5411 or G-9929 or HS07366 or AT5G09660 or AT1G53240 or AT2G22780 or G-15177 or G-15187 or AT3G47520 or HS00361 or G-17775 or EG10576.
- L-Malate <=> Fumarate + H2O in the cytosol. _FUMHYDR_RXN_Boea, encoded by HP1325 or G185E-5263 or HS01735 or AT5G50950 or G-17782 or EG10357 or EG10356 or EG11162 or G6903 or EG10358.
- (S)-2-[5-Amino-1-(5-phospho-D-ribosyl)imidazole-4-carboxamido]succinate <=> Fumarate + 5-Amino-1-(5-Phospho-D-ribosyl)imidazole-4-carboxamide in the cytosol. _AICARSYN_RXN_Boea, encoded by YLR359W or HS02059 or G-34506 or EG11314.
- 5-Amino-1-(5-Phospho-D-ribosyl)imidazole-4-carboxamide + 10-Formyltetrahydrofolate <=> 5-Formamido-1-(5-phospho-D-ribosyl)imidazole-4-carboxamide + 5,6,7,8-Tetrahydrofolate in the cytosol. _AICARTRANSFORM_RXN_Boea, encoded by YMR120C or YLR028C or HS06490 or EG10795.
- 5-Formamido-1-(5-phospho-D-ribosyl)imidazole-4-carboxamide => IMP + H2O in the cytosol. _IMPCYCLOHYDROLASE_RXN_Boea, encoded by G-11183 or YMR120C or YLR028C or HS06490 or EG10795.
- 1-deoxy-1-(N6-lysino)-D-fructose + IMP + GTP => 2 PROTON cy + N6-(1,2-Dicarboxyethyl)-AMP + Phosphate + GDP in the cytosol. _ADENYLOSUCCINATE_SYNTHASE_RXN_Boea, encoded by YNL220W or AT3G57610 or EG10790.
- N6-(1,2-Dicarboxyethyl)-AMP => Fumarate + AMP in the cytosol. _AMPSYN_RXN_Boea, encoded by YLR359W or HS02059 or G-34506 or EG11314.
- Ammonia + Fumarate => 1-deoxy-1-(N6-lysino)-D-fructose in the cytosol. _ASPARTASE_RXN_Boea, encoded by EG10095.
- 1-deoxy-1-(N6-lysino)-D-fructose + L-Citrulline + ATP => PROTON cy + N(omega)-(L-Arginino)succinate + Diphosphate + AMP in the cytosol. _ARGSUCCINSYN_RXN_Boea, encoded by G-294 or YOL058W or HS05425.
- N(omega)-(L-Arginino)succinate => L-Arginine + Fumarate in the cytosol. _ARGSUCCINLYA_RXN_Boea, encoded by G-295 or YHR018C or HS10034 or EG11223.
- H2O + L-Arginine => Urea + Ornithine in the cytosol. _ARGINASE_RXN_Boea, encoded by G-288 or HS04231 or HS01388 or YPL111W or G-9005 or AT4G08900 or G-11434 or G-11435.
- Ornithine + Carbamoyl phosphate <=> PROTON cy + L-Citrulline + Phosphate in the cytosol. _ORNCARBAMTRANSFER_RXN_Boea, encoded by G-293 or G-185 or G-149 or YJL088W or HS00516 or AT1G75330 or G-17817 or EG10067 or EG10069.
- PROTON cy + N-Acetyl-L-glutamyl 5-phosphate + NADPH <=> N-Acetyl-L-glutamate 5-semialdehyde + NADP+ + Phosphate in the cytosol. _N_ACETYLGLUTPREDUCT_RXN_Boea, encoded by G-291 or YER069W or EG10065.
- D-Ribulose 5-phosphate + ATP <=> PROTON cy + D-Ribulose 1,5-bisphosphate + ADP in the cytosol. _PHOSPHORIBULOKINASE_RXN_Boea, encoded by G-396 or AT1G32060.
- CO2 + D-Ribulose 1,5-bisphosphate + H2O => 2 3-Phospho-D-glycerate + 2 PROTON cy in the cytosol. _RIBULOSE_BISPHOSPHATE_CARBOXYLASE_RXN_Boea, encoded by G-526 or G-527 or G-10107 or G-10114 or AT5G38430 or AT1G67090 or AT5G38410 or ATCG00490 or AT5G38420. Closed in the default model.
- 3-Phospho-D-glycerate + NAD+ <=> PROTON cy + 3-Phosphohydroxypyruvate + NADH in the cytosol. _PGLYCDEHYDROG_RXN_Boea, encoded by G-7941 or AT1G17745 or HS01776 or G-58360 or EG10944.
- L-Glutamate + 3-Phosphohydroxypyruvate <=> O-Phospho-L-serine + 2-Oxoglutarate in the cytosol. _PSERTRANSAM_RXN_Boea, encoded by G-7964 or AT4G35630 or G-12236 or G-12235 or HS05946 or G-58361 or EG10946.
- PROTON cy + 2-Oxoglutarate => Succinic semialdehyde + CO2 in the cytosol. _RXN_7774_Boea, encoded by G-10533 or G-14847.
- Succinic semialdehyde + NADP+ + H2O => Succinate + NADPH + 2 PROTON cy in the cytosol. _SUCCSEMIALDDEHYDROG_RXN_Boea, encoded by G185E-4354 or G-12089 or G-14848 or G-14940 or EG11329.
- 3-Phospho-D-glyceroyl phosphate + NADPH + PROTON cy => Glyceraldehyde 3-phosphate + Phosphate + NADP+ in the cytosol. _12113_RXN_Boea, encoded by AT3G26650.
- Dihydroxyacetone phosphate <=> Glyceraldehyde 3-phosphate in the cytosol. _TRIOSEPISOMERIZATION_RXN_Boea, encoded by G-401 or G-221 or G-199 or G-9174 or AT3G55440 or G-9939 or G-9940 or G-11104 or G-11158 or HS03441 or EG11015.
- 1,6-di-O-phosphono-beta-D-fructofuranose <=> Dihydroxyacetone phosphate + Glyceraldehyde 3-phosphate in the cytosol. _F16ALDOLASE_RXN_Boea, encoded by G-402 or G-403 or G-198 or G-9173 or G-17679 or G-17678 or G-9937 or G-11159 or G-11161 or HS03200 or HS07647 or HS06234 or EG10282 or G7129.
- Dihydroxyacetone phosphate + D-Erythrose 4-phosphate <=> Sedoheptulose 1,7-bisphosphate in the cytosol. _SEDOBISALDOL_RXN_Boea, encoded by G-402 or G-403 or EG10282.
- H2O + Sedoheptulose 1,7-bisphosphate => Sedoheptulose 7-phosphate + Phosphate in the cytosol. _SEDOHEPTULOSE_BISPHOSPHATASE_RXN_Boea, encoded by G-11888.
- Sedoheptulose 7-phosphate + Glyceraldehyde 3-phosphate <=> D-Ribose 5-phosphate + D-Xylulose 5-phosphate in the cytosol. _1TRANSKETO_RXN_Boea, encoded by G-404 or G-165 or EG12100 or EG11427.
- D-Ribose 5-phosphate <=> D-Ribulose 5-phosphate in the cytosol. _RIB5PISOM_RXN_Boea, encoded by G-395 or EG11827 or EG11443.
- D-Xylulose 5-phosphate <=> D-Ribulose 5-phosphate in the cytosol. _RIBULP3EPIM_RXN_Boea, encoded by G-394 or G-164 or G-7583 or M004.
- D-Ribulose 5-phosphate <=> D-Arabinose 5-phosphate in the cytosol. _DARAB5PISOM_RXN_Boea, encoded by AT3G54690 or EG10973 or G7662.
- D-Arabinose 5-phosphate <=> 5-O-phosphonato-D-arabinofuranose in the cytosol. _RXN_16804_Boea, no gene assigned.
- 5-O-phosphonato-D-arabinofuranose + H2O + Phosphoenolpyruvate => 3-deoxy-8-O-phosphono-alpha-D-manno-oct-2-ulopyranosonic acid + Phosphate in the cytosol. _KDO_8PSYNTH_RXN_Boea, encoded by AT1G79500 or EG10518.
- 3-deoxy-8-O-phosphono-alpha-D-manno-oct-2-ulopyranosonic acid + H2O => 3-Deoxy-D-manno-2-octulosonate + Phosphate in the cytosol. _KDO_8PPHOSPHAT_RXN_Boea, encoded by GCQ7-3299.
- 3-Deoxy-D-manno-2-octulosonate + CTP <=> CMP-3-deoxy-alpha-D-manno-octulosonic acid + Diphosphate in the cytosol. _CPM_KDOSYNTH_RXN_Boea, encoded by G-9254 or EG10519.
- CMP-3-deoxy-alpha-D-manno-octulosonic acid + KDO-lipid IV(A) <=> KDO(2)-lipid IV(A) + CMP + PROTON cy in the cytosol. _KDOTRANS2_RXN_Boea, encoded by G-11884 or G-11886 or EG10520.
- PROTON cy + Cis,cis-Muconate <=> (+)-Muconolactone in the cytosol. _MUCONATE_CYCLOISOMERASE_RXN_Boea, encoded by G-2486 or G-11013 or G-11206.
- (+)-Muconolactone => 5-Oxo-4,5-dihydrofuran-2-acetate in the cytosol. _MUCONOLACTONE_DELTA_ISOMERASE_RXN_Boea, encoded by G-2487 or G-11207 or G-11218.
- H2O + 5-Oxo-4,5-dihydrofuran-2-acetate => PROTON cy + 3-Oxoadipate in the cytosol. _3_OXOADIPATE_ENOL_LACTONASE_RXN_Boea, encoded by G-2289.
- Succinyl-CoA + 3-Oxoadipate => Succinate + 3-Oxoadipyl-CoA in the cytosol. _3_OXOADIPATE_COA_TRANSFERASE_RXN_Boea, encoded by G-2291 or G-2290.
- (3S)-3-Hydroxyadipyl-CoA + NAD+ <=> PROTON cy + 3-Oxoadipyl-CoA + NADH in the cytosol. _RXN0_2044_Boea, encoded by G6716.
- 3-Oxoadipyl-CoA + CoA <=> Succinyl-CoA + Acetyl-CoA in the cytosol. _RXN_3641_Boea, encoded by G-2292 or G-9823 or G-12263 or G6718.
- L-Glutamate + Acetyl-CoA => PROTON cy + N-Acetyl-L-glutamate + CoA in the cytosol. _N_ACETYLTRANSFER_RXN_Boea, encoded by G-289 or YJL071W or G18NG-12357 or YMR062C or EG10063.
- N-Acetyl-L-glutamate + ATP <=> N-Acetyl-L-glutamyl 5-phosphate + ADP in the cytosol. _ACETYLGLUTKIN_RXN_Boea, encoded by G-290 or YER069W or EG10064.
- Acetyl-CoA + CO2 + PROTON cy + 2 Reduced ferredoxin => CoA + 2 Oxidized ferredoxin + Pyruvate in the cytosol. _PYRUFLAVREDUCT_RXN_Boea, encoded by G-9949 or G-227 or G-226 or G-225 or G-224 or G-9190 or G-9189 or G-9188 or G-9187 or G-9214 or G-9213 or G-9212 or G-9211 or G-9210 or G-9249 or G-9248 or G-9247 or G-9246 or G-10134 or G-11102 or G-11101 or G-11100 or G-11099 or GIO2-1744 or G-9244.
- CO2 + PROTON cy + 2 Reduced ferredoxin + Succinyl-CoA <=> 2-Oxoglutarate + CoA + 2 Oxidized ferredoxin in the cytosol. _2_OXOGLUTARATE_SYNTHASE_RXN_Boea, encoded by HP0591 or HP0590 or HP0589 or HP0588 or G-9205 or G-9204 or G-9742 or G-9741 or G-9740 or G-9739 or G185E-6687 or G185E-6686 or G-9244.
- 4-Aminobutanoate + 2-Oxoglutarate <=> Succinic semialdehyde + L-Glutamate in the cytosol. _GABATRANSAM_RXN_Boea, encoded by G-8992 or HS02477 or YGR019W or G-11472 or G6646 or EG10361.
- L-Glutamate + N2-Acetyl-L-ornithine => N-Acetyl-L-glutamate + Ornithine in the cytosol. _GLUTAMATE_N_ACETYLTRANSFERASE_RXN_Boea, encoded by G-289 or YMR062C.
- N2-Acetyl-L-ornithine + H2O <=> Ornithine + Acetate in the cytosol. _ACETYLORNDEACET_RXN_Boea, encoded by G-298 or EG11286.
- ADP + Acetyl phosphate <=> ATP + Acetate in the cytosol. _ACETATEKIN_RXN_Boea, encoded by G-103 or G-383 or G-229 or G-154 or G-10260 or GIO2-1257 or STM2468 or STM2469 or G-58764 or EG11809 or EG10027.
- Butanoyl-CoA + Acetate => 1-butanoate + Acetyl-CoA in the cytosol. _R11_RXN_Boea, encoded by G-10261.
- 2 Acetyl-CoA <=> Acetoacetyl-CoA + CoA in the cytosol. _ACETYL_COA_ACETYLTRANSFER_RXN_Boea, encoded by EG11672 or G-44561 or G-17752 or AT5G48230 or AT5G47720 or G-14620 or G-15031 or G-10356 or G-10255 or HS01167 or HS04399 or G-9968 or YPL028W or G-96 or G-80394 or G-80637.
- Acetoacetyl-CoA + NADH + PROTON cy <=> (S)-3-Hydroxybutanoyl-CoA + NAD+ in the cytosol. _RXN_11662_Boea, encoded by G-97 or G-15030 or G-14640 or G-44560.
- (S)-3-Hydroxybutanoyl-CoA => H2O + Crotonoyl-CoA in the cytosol. _RXN_11667_Boea, encoded by G-98 or G-10256 or G-15030 or G-9169.
- Crotonoyl-CoA + ETF-Reduced => Butanoyl-CoA + ETF-Oxidized + PROTON cy in the cytosol. _BUTYRYL_COA_DEHYDROGENASE_RXN_Boea, encoded by G-93 or G-9255 or G-10257 or HS04619. Closed in the default model.
- Butanoyl-CoA + Phosphate => Butanoyl phosphate + CoA in the cytosol. _PHOSPHATE_BUTYRYLTRANSFERASE_RXN_Boea, encoded by G-99.
- Butanoyl phosphate + ADP => 1-butanoate + ATP in the cytosol. _BUTYRATE_KINASE_RXN_Boea, encoded by G-100.
- Butanoyl-CoA + Acetoacetate => 1-butanoate + Acetoacetyl-CoA in the cytosol. _2839_RXN_Boea, encoded by G-105 or G-106.
- Acetoacetyl-CoA + NADPH + PROTON cy => (3R)-3-Hydroxybutanoyl-CoA + NADP+ in the cytosol. _RXN_5901_Boea, encoded by G-9969 or G-10357 or G-14621.
- (3R)-3-Hydroxybutanoyl-CoA <=> Crotonoyl-CoA + H2O in the cytosol. _3_HYDROXBUTYRYL_COA_DEHYDRATASE_RXN_Boea, encoded by G6708.
- Crotonoyl-CoA + CO2 + NADPH => (2S)-2-ethylmalonyl-CoA + NADP+ in the cytosol. _RXN_8957_Boea, encoded by G-10363 or G-54993.
- (2S)-2-ethylmalonyl-CoA => (2R)-ethylmalonyl-CoA in the cytosol. _RXN_16391_Boea, encoded by G-43891.
- (2R)-ethylmalonyl-CoA => (2S)-methylsuccinyl-CoA in the cytosol. _RXN_8958_Boea, encoded by G-43890.
- (2S)-methylsuccinyl-CoA + ETF-Oxidized + PROTON cy => 2-methylfumaroyl-CoA + ETF-Reduced in the cytosol. _RXN_8959_Boea, encoded by G-43889.
- 2-methylfumaroyl-CoA + H2O <=> L-erythro-3-methylmalyl-CoA in the cytosol. _RXN_8960_Boea, encoded by G-10358 or G-12550 or G-15079.
- L-erythro-3-methylmalyl-CoA <=> Glyoxylate + Propanoyl-CoA in the cytosol. _RXN_8961_Boea, encoded by G-10359 or G-10372 or G-12545 or G-54992.
- (+)-threo-isocitric acid <=> Glyoxylate + Succinate in the cytosol. _ISOCIT_CLEAV_RXN_Boea, encoded by AT3G21720 or G185E-4594 or EG10022.
- Acetyl-CoA + H2O + Glyoxylate => PROTON cy + L-Malate + CoA in the cytosol. _MALSYN_RXN_Boea, encoded by G185E-6032 or AT5G03860 or YNL117W or YIR031C or G-16070 or HS04862 or EG20080 or EG10023.
- L-Malate + NAD+ => Pyruvate + CO2 + NADH in the cytosol. _11139_RXN_Boea, encoded by EG10948 or G-44091 or G-17799 or YKL029C.
- Pyruvate + NADH + PROTON cy => D-Lactate + NAD+ in the cytosol. _DLACTDEHYDROGNAD_RXN_Boea, encoded by G-6662 or G-9945 or G-11851 or GIO2-1460 or G592.
- Pyruvate + CoA => Formate + Acetyl-CoA in the cytosol. _PYRUVFORMLY_RXN_Boea, encoded by G-9371 or G-9974 or G-15453 or EG10701 or G7627.
- Acetyl-CoA + H2O + Oxaloacetate => Citrate + CoA + PROTON cy in the cytosol. _CITSYN_RXN_Boea, encoded by HP0026 or G185E-5050 or HS00768 or G-12149 or AT2G44350 or G-12552 or G-15977 or YPR001W or EG10402.
- Citrate <=> Cis-Aconitate + H2O in the cytosol. _ACONITATEDEHYDR_RXN_Boea, encoded by G185E-5659 or G-10385 or G-10384 or G-12154 or AT4G35830 or HS02077 or HS04597 or YLR304C or EG12316 or EG11325.
- Cis-Aconitate + H2O <=> (+)-threo-isocitric acid in the cytosol. _ACONITATEHYDR_RXN_Boea, encoded by G185E-5659 or AT4G35830 or HS04597 or HS02077 or YLR304C or EG12316 or EG11325.
- Citrate + CoA + ATP <=> Oxaloacetate + Acetyl-CoA + Phosphate + ADP in the cytosol. _ATP_CITRATE_PRO_S__LYASE_RXN_Boea, encoded by G-9209 or G-9208 or AT5G49460 or AT1G10670 or HS05535.
- Acetyl-CoA + NADH + PROTON cy <=> Acetaldehyde + CoA + NAD+ in the cytosol. _ACETALD_DEHYDROG_RXN_Boea, encoded by G-80416 or G-101 or G-521 or G-8866 or G-9793 or GIO2-535 or STM2463 or EG10031 or M014 or G7285.
- Acetaldehyde + NADH + PROTON cy <=> Ethanol + NAD+ in the cytosol. _ALCOHOL_DEHYDROG_RXN_Boea, encoded by HS08983 or G-8608 or G-9977 or G-11534 or G-11535 or G-11540 or G-101 or G-14976 or GIO2-535 or YOL086C or YMR303C or YMR083W or YBR145W or G18NG-9876 or STM2461 or EG10031 or G6775.
- (2R,3S)-3-(2-amino-4-oxo-3,4,7,8-tetrahydropteridin-6-yl)-2,3-dihydroxypropyl tetrahydrogen triphosphate + H2O <=> Acetaldehyde + 6-carboxy-5,6,7,8-tetrahydropterin + Inorganic triphosphate + 2 PROTON cy in the cytosol. _RXN0_5507_Boea, encoded by BSU13730 or G7431.
- 2-Deoxy-D-ribose 5-phosphate <=> Glyceraldehyde 3-phosphate + Acetaldehyde in the cytosol. _DEOXYRIBOSE_P_ALD_RXN_Boea, encoded by G-80403 or EG10221.
- 5-deoxyribulose 1-phosphate <=> Dihydroxyacetone phosphate + Acetaldehyde in the cytosol. _RXN_21316_Boea, encoded by G-80669 or G-80668.
- 2-Deoxy-5-keto-D-gluconic acid 6-phosphate <=> Malonate semialdehyde + Dihydroxyacetone phosphate in the cytosol. _41229_RXN_Boea, encoded by BSU39670.
- Dihydroxyacetone phosphate + NADH + PROTON cy <=> Glycerol 3-phosphate + NAD+ in the cytosol. _GLYC3PDEHYDROGBIOSYN_RXN_Boea, encoded by G-14980 or G-55147 or EG20091.
- Acyl-CoA + Glycerol 3-phosphate <=> 1 Acyl sn glycerol 3 phosphate + CoA in the cytosol. _RXN_1381_Boea, encoded by YKR067W or G3O-4104 or AT5G60620 or HS04350 or EG10740.
- Acyl-CoA + 1 Acyl sn glycerol 3 phosphate <=> a 1,2-diacyl-sn-glycerol 3-phosphate + CoA in the cytosol. _RXN_1623_Boea, encoded by LAT1 or G-9398 or HS00452 or HS09762 or HS09990 or HS08470 or HS08034 or YDL052C or EG11377.
- CTP + a 1,2-diacyl-sn-glycerol 3-phosphate + PROTON cy <=> CDP-diacylglycerol(2-) + Diphosphate in the cytosol. _CDPDIGLYSYN_RXN_Boea, encoded by AT1G62430 or AT5G04490 or HS08895 or HS02232 or G-44706 or EG10139.
- CDP-diacylglycerol(2-) + Glycerol 3-phosphate <=> CMP + Phosphatidylglycerophosphate (Ecoli) + PROTON cy in the cytosol. _PHOSPHAGLYPSYN_RXN_Boea, encoded by AT2G39290 or AT3G55030 or HS01560 or G-44705 or EG10706.
- Phosphatidylglycerophosphate (Ecoli) + H2O <=> 1,2-diacyl-sn-glycero-3-phospho-(1'-sn-glycerol) + Phosphate in the cytosol. _PGPPHOSPHA_RXN_Boea, encoded by G-44708 or EG10705 or EG11371 or EG10704.
- 1,2-diacyl-sn-glycero-3-phospho-(1'-sn-glycerol) + L-1-PHOSPHATIDYL-ETHANOLAMINE <=> Cardiolipin + Ethanolamine in the cytosol. _RXN0_7012_Boea, encoded by G6551.
- 8e-06 Phosphatidylserine + 0.000107006 L-1-PHOSPHATIDYL-ETHANOLAMINE + 3.5e-06 16:1 + 1.1e-05 Cardiolipin + 3.46667e-05 1,2-diacyl-sn-glycero-3-phospho-(1'-sn-glycerol) => Phospholipids in the cytosol. _BM_Phospholipids_Boea, no gene assigned.
- 0.740409 Amino_Acids + 0.740409 FAME + 0.740409 Phospholipids + 0.740409 Intracellular_Metabolites + 0.740409 Cofactors + 0.740409 Peptidoglycan + 0.740409 RNA + 0.740409 DNA + 0.740409 Carbohydrates + 0.0063 ATP + 0.0063 H2O + 0.001 NADPH + 0.002 NADH => biomass + 0.0063 ADP + 0.0063 Phosphate + 0.00774361 PROTON cy + 0.001 NADP+ + 0.002 NAD+ in the cytosol. _BIOMASS_Boea, no gene assigned.
- PROTON cy + N-((R)-4-Phosphopantothenoyl)-L-cysteine => (2R)-2-Hydroxy-N-(3-((2-mercaptoethyl)amino)-3-oxopropyl)-3,3-dimethyl-4-(phosphonooxy)butanamide + CO2 in the cytosol. _P_PANTOCYSDECARB_RXN_Boea, encoded by AT3G18030 or YKR072C or YOR054C or YKL088W or HS13735 or EG10004.
- PROTON cy + (2R)-2-Hydroxy-N-(3-((2-mercaptoethyl)amino)-3-oxopropyl)-3,3-dimethyl-4-(phosphonooxy)butanamide + ATP => Dephospho-CoA + Diphosphate in the cytosol. _PANTEPADENYLYLTRAN_RXN_Boea, encoded by AT2G18250 or YGR277C or HS00931 or EG11190.
- Dephospho-CoA + ATP => PROTON cy + CoA + ADP in the cytosol. _DEPHOSPHOCOAKIN_RXN_Boea, encoded by AT2G27490 or YDR196C or HS00931 or EG12312.
- 4-Phospho-L-aspartate + NADPH + PROTON cy <=> L-Aspartate 4-semialdehyde + Phosphate + NADP+ in the cytosol. _ASPARTATE_SEMIALDEHYDE_DEHYDROGENASE_RXN_Boea, encoded by G-55013 or G-5064 or AT1G14810 or G-12137 or G-58241 or EG10088.
- L-Aspartate 4-semialdehyde + L-Glutamate => L-2,4-Diaminobutanoate + 2-Oxoglutarate in the cytosol. _R101_RXN_Boea, encoded by G-130 or G-18 or G-11721 or G-11911 or G-12135 or G-58273.
- (2S,3S)-2-amino-3-methylbutanedioate + 2-Oxoglutarate <=> L-Glutamate + (2S)-2-methyl-3-oxobutanedioic acid in the cytosol. _RXN_7751_Boea, no gene assigned.
- H2O + N-Formimidoyl-L-glutamate <=> L-Glutamate + Formamide in the cytosol. _FORMIMINOGLUTAMASE_RXN_Boea, encoded by G-305.
- Glyoxylate + L-Glutamate => Glycine + 2-Oxoglutarate in the cytosol. _GLYCINE_AMINOTRANSFERASE_RXN_Boea, encoded by AGT1 or AT1G23310 or AT1G70580.
- 2-Oxoglutarate + Aminated-Amine-Donors <=> L-Glutamate + Deaminated-Amine-Donors in the cytosol. _RXN_12912_Boea, no gene assigned.
- L-Glutamate + H2O + NAD+ => 2-Oxoglutarate + Ammonia + NADH + PROTON cy in the cytosol. _GLUTAMATE_DEHYDROGENASE_RXN_Boea, encoded by G-8963 or G-8964 or AT5G18170 or AT5G07440 or YDL215C. Closed in the default model.
- 2-Oxoglutarate + CoA + NAD+ => Succinyl-CoA + CO2 + NADH in the cytosol. _2OXOGLUTARATEDEH_RXN_Boea, encoded by EG10979 or EG10980 or EG10543 or HS01727 or HS04324 or HS02832 or SYNPCC7942_1198.
- L-Homoserine + Succinyl-CoA => O-Succinyl-L-homoserine + CoA in the cytosol. _HOMSUCTRAN_RXN_Boea, encoded by EG10581.
- O-Succinyl-L-homoserine + L-Cysteine => L-Cystathionine + Succinate + PROTON cy in the cytosol. _O_SUCCHOMOSERLYASE_RXN_Boea, encoded by HP0106 or YJR130C or EG10582.
- L-Cystathionine <=> 2amac + L-Homocysteine in the cytosol. _RXN_15131_Boea, no gene assigned.
- 2amac <=> 2-iminiopropanoate in the cytosol. _RXN_15124_Boea, encoded by G-6543 or HS05952 or HS06616 or EG10990 or G7624 or EG10930 or EG11623 or AT4G23600 or G-7984 or HS04050 or G7622 or EG10193 or EG10192 or EG11005 or G-17745 or EG10249 or G-7983 or HS06422 or G-11453 or G-12196 or G-12230 or EG10564 or EG10583 or G7038 or YGL184C or G-58293 or YFR055W or AT3G57050.
- 2-iminiopropanoate + H2O => Pyruvate + Ammonia in the cytosol. _RXN_15127_Boea, encoded by STM4458.
- H2O + Pyruvate + ATP <=> 2 PROTON cy + Phosphate + Phosphoenolpyruvate + AMP in the cytosol. _PEPSYNTH_RXN_Boea, encoded by G-58335 or EG10759.
- Shikimate 5-phosphate + Phosphoenolpyruvate <=> 5-O-(1-Carboxyvinyl)-3-phosphoshikimate + Phosphate in the cytosol. _25119_RXN_Boea, encoded by G-284 or YDR127W or EG10073.
- 5-O-(1-Carboxyvinyl)-3-phosphoshikimate => Phosphate + Chorismate in the cytosol. _CHORISMATE_SYNTHASE_RXN_Boea, encoded by G-285 or EG10075.
- Chorismate + L-Glutamine => PROTON cy + Anthranilate + L-Glutamate + Pyruvate in the cytosol. _ANTHRANSYN_RXN_Boea, encoded by G-239 or G-238 or G-2664 or G-2663 or G-10719 or G-12314 or G-12315 or G-12316 or G-12317 or EG11027 or EG11028.
- Anthranilate + 5-Phospho-alpha-D-ribose 1-diphosphate => N-(5-Phospho-D-ribosyl)anthranilate + Diphosphate in the cytosol. _PRTRANS_RXN_Boea, encoded by G-239 or EG11027.
- N-(5-Phospho-D-ribosyl)anthranilate <=> 1-(2-Carboxyphenylamino)-1-deoxy-D-ribulose 5-phosphate in the cytosol. _PRAISOM_RXN_Boea, encoded by G-231 or G-34499 or EG11026.
- PROTON cy + 1-(2-Carboxyphenylamino)-1-deoxy-D-ribulose 5-phosphate => C'-(3-Indolyl)-glycerol 3-phosphate + CO2 + H2O in the cytosol. _IGPSYN_RXN_Boea, encoded by G-232 or G-2641 or G-2662 or EG11026.
- C'-(3-Indolyl)-glycerol 3-phosphate <=> Indole + Glyceraldehyde 3-phosphate in the cytosol. _RXN0_2381_Boea, encoded by G-233 or G-2621 or G-7842 or G-7841 or EG11024.
- Beta-D-Fructose 6-phosphate + Glyceraldehyde 3-phosphate <=> D-Erythrose 4-phosphate + D-Xylulose 5-phosphate in the cytosol. _2TRANSKETO_RXN_Boea, encoded by G-404 or G-165 or EG12100 or EG11427.
- Sedoheptulose 7-phosphate + Glyceraldehyde 3-phosphate <=> Beta-D-Fructose 6-phosphate + D-Erythrose 4-phosphate in the cytosol. _TRANSALDOL_RXN_Boea, encoded by EG11556.
- D-Erythrose 4-phosphate + NAD+ + H2O => 4-Phospho-D-erythronate + NADH + 2 PROTON cy in the cytosol. _ERYTH4PDEHYDROG_RXN_Boea, encoded by EG10368.
- 4-Phospho-D-erythronate + NAD+ <=> PROTON cy + 2-Oxo-3-hydroxy-4-phosphobutanoate + NADH in the cytosol. _ERYTHRON4PDEHYDROG_RXN_Boea, encoded by G0-9461.
- 2-Oxo-3-hydroxy-4-phosphobutanoate + L-Glutamate <=> O-Phospho-4-hydroxy-L-threonine + 2-Oxoglutarate in the cytosol. _PSERTRANSAMPYR_RXN_Boea, encoded by HS05946 or EG10946.
- L-Glutamate + LysW-L-glutamate 5-semialdehyde <=> LysW-L-ornithine + 2-Oxoglutarate in the cytosol. _RXN_15007_Boea, encoded by G-17815.
- PROTON cy + Ammonia + 2-Oxoglutarate + NADPH => L-Glutamate + H2O + NADP+ in the cytosol. _GLUTDEHYD_RXN_Boea, encoded by G-135 or YOR375C or YAL062W or G-10249 or EG10404 or EG10403 or EG10372.
- (2S)-2,3,4,5-tetrahydropyridine-2,6-dicarboxylate + L-Glutamate + H2O + PROTON cy => LL-2,6-Diaminoheptanedioate + 2-Oxoglutarate in the cytosol. _RXN_7737_Boea, encoded by AT4G33680 or G-12008.
- L-Tyrosine + 2-Oxoglutarate <=> 3-(4-Hydroxyphenyl)pyruvate + L-Glutamate in the cytosol. _TYROSINE_AMINOTRANSFERASE_RXN_Boea, encoded by HS06761 or G-9315 or G-11537 or YGL202W or G-27194 or YHR137W or G-58769 or G-272 or EG11040 or EG10096.
- L-Glutamate <=> (2S,3S)-2-amino-3-methylbutanedioate in the cytosol. _METHYLASPARTATE_MUTASE_RXN_Boea, encoded by G-681 or G-682 or G-9243 or G-12546 or G-12547.
- TRNA (Glu) + L-Glutamate + ATP => L-Glutamyl-tRNA(Glu) + Diphosphate + AMP in the cytosol. _GLURS_RXN_Boea, encoded by G-10660 or G-10739 or EG10407.
- L-Glutamyl-tRNA(Glu) + NADPH + PROTON cy => L-Glutamate 1-semialdehyde + NADP+ + TRNA (Glu) in the cytosol. _GLUTRNAREDUCT_RXN_Boea, encoded by AT1G09940 or AT1G58290 or EG10427.
- L-Glutamate 1-semialdehyde => 5-Amino-4-oxopentanoate in the cytosol. _GSAAMINOTRANS_RXN_Boea, encoded by AT5G63570 or G-10076 or EG10432.
- 2 5-Amino-4-oxopentanoate => Porphobilinogen + PROTON cy + 2 H2O in the cytosol. _PORPHOBILSYNTH_RXN_Boea, encoded by G-9030 or G-10084 or HS07501 or EG10428.
- 4 Porphobilinogen + H2O => 4 Ammonia + Hydroxymethylbilane in the cytosol. _OHMETHYLBILANESYN_RXN_Boea, encoded by AT5G08280 or G-9032 or HS07607 or EG10429.
- Hydroxymethylbilane <=> Uroporphyrinogen III + H2O in the cytosol. _UROGENIIISYN_RXN_Boea, encoded by AT2G26540 or HS07569 or EG10430.
- 4 PROTON cy + Uroporphyrinogen III => 4 CO2 + Coproporphyrinogen III in the cytosol. _UROGENDECARBOX_RXN_Boea, encoded by G-9033 or G-9152 or G-11371 or HS04993 or BSU10120 or EG11543.
- Coproporphyrinogen III + O2 + 2 PROTON cy => 2 CO2 + Protoporphyrinogen IX + 2 H2O in the cytosol. _RXN0_1461_Boea, encoded by G-9034 or AT1G03475 or G-9144 or HS01369 or EG12189.
- 3 O2 + Protoporphyrinogen IX => 3 Hydrogen peroxide + Protoporphyrin in the cytosol. _PROTOPORGENOXI_RXN_Boea, encoded by AT4G01690 or G-9139 or HS07011 or G-15222 or EG11485.
- Protoporphyrin + Fe2+ => Protoheme + 2 PROTON cy in the cytosol. _PROTOHEMEFERROCHELAT_RXN_Boea, encoded by G-9035 or G-14831 or HS00891 or G7266 or EG11735 or EG10431.
- 1.615e-07 Thiamine diphosphate [cytosol] + 1.615e-07 Riboflavin [cytosol] + 6.3e-11 Adenosylcobalamin [cytosol] + 2.2e-07 Ubiquinol [intramembrane] + 3.38667e-07 CoA [cytosol] + 2.2e-07 FMN [cytosol] + 2.21e-07 10-Formyltetrahydrofolate [cytosol] + 2.21e-07 FAD [cytosol] + 2.2e-07 Reduced glutathione [cytosol] + 2.23e-07 2-Octaprenylphenol [cytosol] + 2.23e-07 5,10-Methylenetetrahydrofolate [cytosol] + 2.23e-07 Pyridoxal 5'-phosphate [cytosol] + 2.21e-07 (S)-S-adenosyl-L-methionine [cytosol] + 2.23e-07 5,6,7,8-Tetrahydrofolate [cytosol] + 1e-07 Menaquinol [intramembrane] + 2.2e-07 Protoheme [cytosol] => Cofactors [cytosol]. _BM_Cofactors_Boea, no gene assigned.
- Meso-2,6-Diaminoheptanedioate + PROTON cy => L-Lysine + CO2 in the cytosol. _DIAMINOPIMDECARB_RXN_Boea, encoded by G-5081 or AT3G14390 or AT5G11880 or EG10549.
- L-Lysine => (3S)-3,6-Diaminohexanoate in the cytosol. _LYSINE_23_AMINOMUTASE_RXN_Boea, encoded by G-9484 or G-10292.
- (3S)-3,6-Diaminohexanoate <=> (3S,5S)-3,5-diaminocaproic acid in the cytosol. _BETA_LYSINE_56_AMINOMUTASE_RXN_Boea, encoded by G-9489 or G-9488 or G-10294 or G-10293.
- (3S,5S)-3,5-diaminocaproic acid + NAD+ + H2O => PROTON cy + (5S)-5-amino-3-oxohexanoic acid + Ammonia + NADH in the cytosol. _14111_RXN_Boea, encoded by G-10291.
- (5S)-5-amino-3-oxohexanoic acid + Acetyl-CoA => 3'-phosphoadenosine 5'-{3-[(3R)-4-{[3-({2-[(L-3-aminobutanoyl)sulfanyl]ethyl}amino)-3-oxopropyl]amino}-3-hydroxy-2,2-dimethyl-4-oxobutyl] dihydrogen diphosphate} + Acetoacetate in the cytosol. _R125_RXN_Boea, encoded by G-10295. Closed in the default model.
- Acetoacetate + PROTON cy => Acetone + CO2 in the cytosol. _ACETOACETATE_DECARBOXYLASE_RXN_Boea, encoded by G-104.
- Acetone + NADPH + PROTON cy => 2-Propanol + NADP+ in the cytosol. _ISOPROPANOL_DEHYDROGENASE_NADP__RXN_Boea, encoded by HS08983 or G-14637.
- Succinyl-CoA + Acetoacetate => Succinate + Acetoacetyl-CoA in the cytosol. _RXNI_2_Boea, encoded by HP0691 or HP0692 or HS01447.
- Acetate + Acetoacetyl-CoA => Acetyl-CoA + Acetoacetate in the cytosol. _ACETOACETYL_COA_TRANSFER_RXN_Boea, encoded by G-105 or G-106 or EG11669 or EG11670.
- Phosphate + Acetyl-CoA <=> Acetyl phosphate + CoA in the cytosol. _PHOSACETYLTRANS_RXN_Boea, encoded by G-102 or G-357 or G-228 or G-153 or G-2721 or G-9946 or G-10258 or G-12228 or STM2047 or GIO2-991 or EG20173 or G7288.